L-lysine biosynthesis II in Streptococcus anginosus C238
Subsystem of Generated by homology with MetaCyc database (JunGeng/Microbiota-D3), a genome-scale metabolic model of Streptococcus anginosus C238. It holds 4 reactions and 4 genes.

- meso-diaminopimelate + H+ => CO2 + L-lysine in the system. diaminopimelate decarboxylase (EC 4.1.1.20), encoded by WP_020999773.1.
- (2S,4S)-4-hydroxy-2,3,4,5-tetrahydrodipicolinate + NADH-P-OR-NOP + H+ => (S)-2,3,4,5-tetrahydrodipicolinate + NAD(P)+ + H2O in the system. 4-hydroxy-tetrahydrodipicolinate reductase (EC 1.17.1.8), encoded by WP_003037943.1. PMID 4378965.
- ATP + L-aspartate => ADP + L-aspartyl-4-phosphate in the system. aspartate kinase;aspartokinase (EC 2.7.2.4), encoded by WP_003033764.1.
- L-aspartate 4-semialdehyde + NADP+ + phosphate <=> L-aspartyl-4-phosphate + NADPH + H+ in the system. aspartate semialdehyde dehydrogenase;aspartate-beta-semialdehyde dehydrogenase;aspartate-semialdehyde dehydrogenase (EC 1.2.1.11), encoded by WP_003033542.1.